Organism: Escherichia coli IAI39
Category: Metabolite Pathway / Metabolic

Summary:
The sulfur metabolism pathway starts in three possible ways. The first is the uptake of sulfate through an active transport reaction via a sulfate transport system containing an ATP-binding protein which hydrolyses ATP. Sulfate is converted by the sulfate adenylyltransferase enzymatic complex to adenosine phosphosulfate through the addition of adenine from a molecule of ATP, along with one phosphate group. Adenosine phosphosulfate is further converted to phoaphoadenosine phosphosulfate through an ATP hydrolysis and dehydrogenation reaction by the adenylyl-sulfate kinase. Phoaphoadenosine phosphosulfate is finally dehydrogenated and converted to sulfite by phosphoadenosine phosphosulfate reductase. This reaction requires magnesium, and adenosine 3',5'-diphosphate is the bi-product. A thioredoxin is also oxidized. Sulfite can also be produced from the dehydrogenation of cyanide along with the conversion of thiosulfate to thiocyanate by the thiosulfate sulfurtransferase enzymatic complex. Sulfite next undergoes a series of reactions that lead to the production of pyruvic acid, which is a precursor for pathways such as gluconeogenesis. The first reaction in this series is the conversion of sulfite to hydrogen sulfide through hygrogenation and the deoxygenation of sulfite to form a water molecule. The reaction is catalyzed by the sulfite reductase [NADPH] flavoprotein alpha and beta components. Siroheme, 4Fe-4S, flavin mononucleotide, and FAD function as cofactors or prosthetic groups. Hydrogen sulfide next undergoes dehydrogenation in a reversible reaction to form L-Cysteine and acetic acid, via the cysteine synthase complex and the coenzyme pyridoxal 5'-phosphate. L-Cysteine is dehydrogenated and converted to 2-aminoacrylic acid (a bronsted acid) and hydrogen sulfide(which may be reused) by a larger enzymatic complex composed of cysteine synthase A/B, protein malY, cystathionine-β-lyase, and tryptophanase, along with the coenzyme pyridoxal 5'-phosphate. 2-aminoacrylic acid isomerizes to 2-iminopropanoate, which along with a water molecule and a hydrogen ion is lastly converted to pyruvic acid and ammonium in a spontaneous fashion. The second possible initial starting point for sulfur metabolism is the import of taurine(an alternate sulfur source) into the cytoplasm via the taurine ABC transporter complex. Taurine, oxoglutaric acid, and oxygen are converted to sulfite by the alpha-ketoglutarate-dependent taurine dioxygenase. Carbon dioxide, succinic acid, and aminoacetaldehyde are bi-products of this reaction. Sulfite next enters pyruvic acid synthesis as already described. The third variant of sulfur metabolism starts with the import of an alkyl sulfate, in this case 1-butanesulfonate, into the cytoplasm via an aliphatic sulfonate ABC transporter complex which hydrolyses ATP. 1-butanesulfonate is dehydrogenated and along with oxygen is converted to sulfite and betaine aldehyde by the FMNH2-dependent alkanesulfonate monooxygenase enzyme. Water and flavin mononucleotide(which is used in a subsequent reaction as a prosthetic group) are also produced. Sulfite is next converted to pyruvic acid by the process already described.

References:
PMID 2185135, PMID 1316900, PMID 9278503, PMID 16738553, PMID 1332767, PMID 8955387, PMID 3045764, PMID 1712397, PMID 9097039, PMID 14672665, PMID 7982894, PMID 9205837

Pathway: Sulfur Metabolism (Ethanesulfonate) (SMP0440947)